De Novo Triacylglycerol Biosynthesis TG(20:5(5Z,8Z,11Z,14Z,17Z)/20:2(11Z,14Z)/20:5(5Z,8Z,11Z,14Z,17Z)) (SMP0141633)

Organism: Mus musculus
Category: Metabolite Pathway / Metabolic

Description:
A triglyceride (TG, triacylglycerol, TAG, or triacylglyceride) is an ester derived from glycerol and three fatty acids. Triglycerides are the main constituents of body fat in humans and other animals, as well as vegetable fat. They are also present in the blood to enable the bidirectional transference of adipose fat and blood glucose from the liver, and are a major component of human skin oils. (Wikipedia) De novo biosynthesis of triglycerides is also known as the phosphatidic acid pathway, and it is mainly associated with the liver and adipose tissue. All membrane-localized enzymes are coloured dark green in the image. First, dihydroxyacetone phosphate (or glycerone phosphate) from glycolysis is used by the cytosolic enzyme glycerol-3-phosphate dehydrogenase [NAD(+)] to synthesize sn-glycerol 3-phosphate. Second, the mitochondrial outer membrane enzyme glycerol-3-phosphate acyltransferase esterifies an acyl-group to the sn-1 position of sn-glycerol 3-phosphate to form 1-acyl-sn-glycerol 3-phosphate (lysophosphatidic acid or LPA). The next three steps are localized to the endoplasmic reticulum membrane. The enzyme 1-acyl-sn-glycerol-3-phosphate acyltransferase converts LPA into phosphatidic acid (1,2-diacyl-sn-glycerol 3-phosphate) by esterifying an acyl-group to the sn-2 position of the glycerol backbone. Next, magnesium-dependent phosphatidate phosphatase catalyzes the conversion of phosphatidic acid into diacylglycerol. Last, the enzyme diacylglycerol O-acyltransferase synthesizes triacylglycerol from diacylglycerol and a fatty acyl-CoA.

Proteins:
Glycerol-3-phosphate dehydrogenase [NAD(+)], cytoplasmic (Gpd1, P13707); Glycerol-3-phosphate dehydrogenase [NAD(+)], cytoplasmic (Gpd1, Q5DTS5); Glycerol-3-phosphate acyltransferase; 1-acyl-sn-glycerol-3-phosphate acyltransferase

Genes in the diagram:
Gpam, Agpat1, Lpin1, Dgat1

Metabolites:
Coenzyme A; DG(20:5(5Z,8Z,11Z,14Z,17Z)/20:2(11Z,14Z)/0:0); Dihydroxyacetone phosphate; Eicosadienoyl-CoA; Eicosapentaenoyl-CoA; Glycerol 3-phosphate; Hydrogen Ion; LysoPA(20:5(5Z,8Z,11Z,14Z,17Z)/0:0); NAD; NADH; PA(20:5(5Z,8Z,11Z,14Z,17Z)/20:2(11Z,14Z)); Phosphate; TG(20:5(5Z,8Z,11Z,14Z,17Z)/20:2(11Z,14Z)/20:5(5Z,8Z,11Z,14Z,17Z)); Water

Reactions among these elements:
1. Dihydroxyacetone phosphate + NADH => Glycerol 3-phosphate + NAD; enzyme: Glycerol-3-phosphate dehydrogenase [NAD(+)], cytoplasmic (Gpd1)
2. Eicosapentaenoyl-CoA + Glycerol 3-phosphate => Coenzyme A + LysoPA(20:5(5Z,8Z,11Z,14Z,17Z)/0:0); enzyme: Glycerol-3-phosphate acyltransferase (Gpam)
3. LysoPA(20:5(5Z,8Z,11Z,14Z,17Z)/0:0) + Eicosadienoyl-CoA => Coenzyme A + PA(20:5(5Z,8Z,11Z,14Z,17Z)/20:2(11Z,14Z)); enzyme: 1-Acyl-sn-glycerol-3-phosphate acyltransferase
4. PA(20:5(5Z,8Z,11Z,14Z,17Z)/20:2(11Z,14Z)) + Water => DG(20:5(5Z,8Z,11Z,14Z,17Z)/20:2(11Z,14Z)/0:0) + Phosphate; enzyme: Phosphatidate phosphatase
5. DG(20:5(5Z,8Z,11Z,14Z,17Z)/20:2(11Z,14Z)/0:0) + Eicosapentaenoyl-CoA => TG(20:5(5Z,8Z,11Z,14Z,17Z)/20:2(11Z,14Z)/20:5(5Z,8Z,11Z,14Z,17Z)) + Coenzyme A; enzyme: Diacylglycerol O-acyltransferase

References:
PMID 3027100, PMID 3755721, PMID 3015943, PMID 1721057, PMID 16682971, PMID 16141072, PMID 9299423, PMID 14656967, PMID 15367102, PMID 11792863, PMID 11138012, PMID 978903